A KEGG organism pathway
Organism: Sporolactobacillus terrae (Prokaryotes > Bacteria > Bacilli > Sporolactobacillus)
Genes are placed on KEGG's reference pathway by orthology. The organism may not use every step.

Reaction sequence 1
Step 1: beta-D-Glucose 6-phosphate <=> D-Glucono-1,5-lactone 6-phosphate. beta-D-Glucose 6-phosphate + NADP+ <=> D-Glucono-1,5-lactone 6-phosphate + NADPH + H+ (R02736, EC 1.1.1.363, 1.1.1.49). Catalysed by glucose-6-phosphate 1-dehydrogenase: C0679_07465. Alternatively: beta-D-Glucose 6-phosphate + NAD+ <=> D-Glucono-1,5-lactone 6-phosphate + NADH + H+ (R10907, EC 1.1.1.363). Catalysed by glucose-6-phosphate 1-dehydrogenase: C0679_07465.
Step 2: D-Glucono-1,5-lactone 6-phosphate <=> 6-Phospho-D-gluconate. D-Glucono-1,5-lactone 6-phosphate + H2O <=> 6-Phospho-D-gluconate (R02035, EC 3.1.1.31). Catalysed by 6-phosphogluconolactonase: C0679_14025.
Step 3: 6-Phospho-D-gluconate <=> D-Ribulose 5-phosphate. 6-Phospho-D-gluconate + NADP+ <=> D-Ribulose 5-phosphate + CO2 + NADPH + H+ (R01528, EC 1.1.1.44). Catalysed by 6-phosphogluconate dehydrogenase: gnd (C0679_07325). Alternatively: 6-Phospho-D-gluconate + NAD+ <=> D-Ribulose 5-phosphate + CO2 + NADH + H+ (R10221, EC 1.1.1.343). Catalysed by 6-phosphogluconate dehydrogenase: gnd.
Step 4: D-Ribulose 5-phosphate <=> D-Xylulose 5-phosphate (R01529, EC 5.1.3.1). Catalysed by ribulose-phosphate 3-epimerase: C0679_03280.
Step 5: From the product of step 3: D-Ribulose 5-phosphate <=> D-Ribose 5-phosphate. D-Ribose 5-phosphate <=> D-Ribulose 5-phosphate (R01056, EC 5.3.1.6). Catalysed by ribose 5-phosphate isomerase A: C0679_13850, rpiA (C0679_15035); ribose 5-phosphate isomerase B: C0679_02650, C0679_11325.
Step 6: D-Ribose 5-phosphate + D-Xylulose 5-phosphate <=> Sedoheptulose 7-phosphate + D-Glyceraldehyde 3-phosphate. Sedoheptulose 7-phosphate + D-Glyceraldehyde 3-phosphate <=> D-Ribose 5-phosphate + D-Xylulose 5-phosphate (R01641, EC 2.2.1.1). Catalysed by transketolase: tkt (C0679_02645), tkt (C0679_03110), tkt (C0679_04060), tkt (C0679_09370).
Step 7: Sedoheptulose 7-phosphate + D-Glyceraldehyde 3-phosphate <=> D-Erythrose 4-phosphate + D-Fructose 6-phosphate (R08575, EC 2.2.1.2). Catalysed by transaldolase: C0679_02640, C0679_03115, C0679_04055.
Step 8: D-Erythrose 4-phosphate + D-Xylulose 5-phosphate <=> D-Fructose 6-phosphate + D-Glyceraldehyde 3-phosphate. D-Fructose 6-phosphate + D-Glyceraldehyde 3-phosphate <=> D-Erythrose 4-phosphate + D-Xylulose 5-phosphate (R01067, EC 2.2.1.1). Catalysed by transketolase: tkt.
Step 9: D-Fructose 6-phosphate <=> alpha-D-Glucose 6-phosphate. alpha-D-Glucose 6-phosphate <=> D-Fructose 6-phosphate (R13199, EC 5.3.1.9). Catalysed by glucose-6-phosphate isomerase: C0679_05430.
Step 10: alpha-D-Glucose 6-phosphate <=> beta-D-Glucose 6-phosphate (R02739, EC 5.3.1.9). Catalysed by glucose-6-phosphate isomerase: C0679_05430.

Reaction sequence 2
Step 1: D-Fructose 6-phosphate <=> D-arabino-Hex-3-ulose 6-phosphate. D-arabino-Hex-3-ulose 6-phosphate <=> D-Fructose 6-phosphate (R05339, EC 5.3.1.27). Catalysed by 6-phospho-3-hexuloisomerase: hxlB (C0679_04050).
Step 2: D-arabino-Hex-3-ulose 6-phosphate <=> D-Ribulose 5-phosphate. D-Ribulose 5-phosphate + Formaldehyde <=> D-arabino-Hex-3-ulose 6-phosphate (R05338, EC 4.1.2.43). Catalysed by 3-hexulose-6-phosphate synthase: C0679_04045.
Step 3: D-Ribulose 5-phosphate <=> D-Ribose 5-phosphate. Reaction R01056 (C0679_13850, rpiA, C0679_02650, C0679_11325), as in step 5 of reaction sequence 1.

Reaction sequence 3
Step 1: Acetyl-CoA <=> Acetyl phosphate. Acetyl-CoA + Orthophosphate <=> CoA + Acetyl phosphate (R00230, EC 2.3.1.8). Catalysed by phosphate acetyltransferase: pta (C0679_14530).
Step 2: Acetyl phosphate <=> Acetate. ATP + Acetate <=> ADP + Acetyl phosphate (R00315, EC 2.7.2.1). Catalysed by acetate kinase: C0679_10485.

Reaction sequence 4 (genes listed for only part of it)
Step 1: CO2 + D-Ribulose 1,5-bisphosphate <=> 3-Phospho-D-glycerate. Reaction R00024. No gene is listed for this step.
Step 2: 3-Phospho-D-glycerate <=> 3-Phospho-D-glyceroyl phosphate. ATP + 3-Phospho-D-glycerate <=> ADP + 3-Phospho-D-glyceroyl phosphate (R01512, EC 2.7.2.3). Catalysed by phosphoglycerate kinase: pgk (C0679_04810).
Step 3: 3-Phospho-D-glyceroyl phosphate <=> D-Glyceraldehyde 3-phosphate. D-Glyceraldehyde 3-phosphate + Orthophosphate + NAD+ <=> 3-Phospho-D-glyceroyl phosphate + NADH + H+ (R01061, EC 1.2.1.12). Catalysed by glyceraldehyde 3-phosphate dehydrogenase (phosphorylating): gap (C0679_04805).
Step 4: D-Glyceraldehyde 3-phosphate <=> Glycerone phosphate (R01015, EC 5.3.1.1). Catalysed by triosephosphate isomerase (TIM): C0679_04815.
Step 5: D-Glyceraldehyde 3-phosphate + Glycerone phosphate <=> D-Fructose 1,6-bisphosphate. Reaction R01068. No gene is listed for this step.
Step 6: D-Fructose 1,6-bisphosphate <=> D-Fructose 6-phosphate. D-Fructose 1,6-bisphosphate + H2O <=> D-Fructose 6-phosphate + Orthophosphate (R00762, EC 3.1.3.11). Catalysed by fructose-1,6-bisphosphatase III: C0679_10095.
Step 7: D-Fructose 6-phosphate + D-Glyceraldehyde 3-phosphate <=> D-Erythrose 4-phosphate + D-Xylulose 5-phosphate. Reaction R01067 (tkt), as in step 8 of reaction sequence 1.
Step 8: D-Erythrose 4-phosphate + Glycerone phosphate <=> Sedoheptulose 1,7-bisphosphate. Reaction R01829. No gene is listed for this step.
Step 9: From the product of step 7: D-Erythrose 4-phosphate + D-Fructose 6-phosphate <=> Sedoheptulose 7-phosphate + D-Glyceraldehyde 3-phosphate. Reaction R08575 (C0679_02640, C0679_03115, C0679_04055), as in step 7 of reaction sequence 1.
Step 10: From the product of step 8: Sedoheptulose 1,7-bisphosphate <=> Sedoheptulose 7-phosphate. Reaction R01845. No gene is listed for this step.
Step 11: Sedoheptulose 7-phosphate + D-Glyceraldehyde 3-phosphate <=> D-Ribose 5-phosphate + D-Xylulose 5-phosphate. Reaction R01641 (tkt), as in step 6 of reaction sequence 1.
Step 12: D-Ribose 5-phosphate <=> D-Ribulose 5-phosphate. Reaction R01056 (C0679_13850, rpiA, C0679_02650, C0679_11325), as in step 5 of reaction sequence 1.
Step 13: From the product of step 11: D-Xylulose 5-phosphate <=> D-Ribulose 5-phosphate. Reaction R01529 (C0679_03280), as in step 4 of reaction sequence 1.
Step 14: D-Ribulose 5-phosphate <=> D-Ribulose 1,5-bisphosphate. Reaction R01523. No gene is listed for this step.

Reaction sequence 5 (genes listed for only part of it)
Step 1: D-Gluconic acid <=> 2-Dehydro-3-deoxy-D-gluconate. Reaction R01538. No gene is listed for this step.
Step 2: 2-Dehydro-3-deoxy-D-gluconate <=> 2-Dehydro-3-deoxy-6-phospho-D-gluconate. ATP + 2-Dehydro-3-deoxy-D-gluconate <=> ADP + 2-Dehydro-3-deoxy-6-phospho-D-gluconate (R01541, EC 2.7.1.45). Catalysed by 2-dehydro-3-deoxygluconokinase: C0679_04040.
Step 3: 2-Dehydro-3-deoxy-6-phospho-D-gluconate <=> D-Glyceraldehyde 3-phosphate + Pyruvate (R05605, EC 4.1.2.14). Catalysed by 2-dehydro-3-deoxyphosphogluconate aldolase / (4S)-4-hydroxy-2-oxoglutarate aldolase: C0679_03935, C0679_04070.
Step 4: D-Glyceraldehyde 3-phosphate <=> 3-Phospho-D-glyceroyl phosphate. Reaction R01061 (gap), as in step 3 of reaction sequence 4.
Step 5: 3-Phospho-D-glyceroyl phosphate <=> 3-Phospho-D-glycerate. Reaction R01512 (pgk), as in step 2 of reaction sequence 4.

Reaction sequence 6 (genes listed for only part of it)
Step 1: Sulfate <=> Adenylyl sulfate. ATP + Sulfate <=> Diphosphate + Adenylyl sulfate (R00529, EC 2.7.7.4). Catalysed by sulfate adenylyltransferase: sat (C0679_12490).
Step 2: Adenylyl sulfate <=> 3'-Phosphoadenylyl sulfate. ATP + Adenylyl sulfate <=> ADP + 3'-Phosphoadenylyl sulfate (R00509, EC 2.7.1.25). Catalysed by adenylylsulfate kinase: cysC (C0679_12485).
Step 3: 3'-Phosphoadenylyl sulfate <=> Sulfite. Thioredoxin + 3'-Phosphoadenylyl sulfate <=> Thioredoxin disulfide + Sulfite + Adenosine 3',5'-bisphosphate (R02021, EC 1.8.4.8). Catalysed by phosphoadenosine phosphosulfate reductase: C0679_12495.
Step 4: Sulfite <=> Hydrogen sulfide. Reaction R00858 or R00859. No gene is listed for this step.

Further reactions
- Acetyl-CoA <=> Malonyl-CoA. ATP + Acetyl-CoA + HCO3- <=> ADP + Orthophosphate + Malonyl-CoA (R00742, EC 6.4.1.2). Catalysed by acetyl-CoA carboxylase, biotin carboxylase subunit: accC (C0679_08855); acetyl-CoA carboxylase carboxyl transferase subunit alpha: C0679_10450; acetyl-CoA carboxylase carboxyl transferase subunit beta: C0679_10455; acetyl-CoA carboxylase biotin carboxyl carrier protein: accB (C0679_08860).
- Propenoyl-CoA <=> Propanoyl-CoA. Propanoyl-CoA + NADP+ <=> Propenoyl-CoA + NADPH + H+ (R00919, EC 1.3.1.-). Catalysed by acrylyl-CoA reductase (NADPH): C0679_15290.
- Fumarate <=> (S)-Malate. (S)-Malate <=> Fumarate + H2O (R01082, EC 4.2.1.2). Catalysed by fumarate hydratase, class II: fumC (C0679_10260).
- Catechol <=> 2-Hydroxymuconate semialdehyde. Catechol + Oxygen <=> 2-Hydroxymuconate semialdehyde (R00816, EC 1.13.11.2). Catalysed by catechol 2,3-dioxygenase: C0679_09185.
- Acetaldehyde <=> Acetyl-CoA. Acetaldehyde + CoA + NAD+ <=> Acetyl-CoA + NADH + H+ (R00228, EC 1.2.1.10). Catalysed by acetaldehyde dehydrogenase / alcohol dehydrogenase: C0679_13210.
- 4-Methylcatechol <=> 2-Hydroxy-5-methyl-cis,cis-muconic semialdehyde. 4-Methylcatechol + Oxygen <=> 2-Hydroxy-5-methyl-cis,cis-muconic semialdehyde (R05295, EC 1.13.11.2). Catalysed by catechol 2,3-dioxygenase: C0679_09185.
- Pyruvate <=> Oxaloacetate. ATP + Pyruvate + HCO3- <=> ADP + Orthophosphate + Oxaloacetate (R00344, EC 6.4.1.1). Catalysed by pyruvate carboxylase: pyc (C0679_06165).
- 2-Oxoglutarate <=> Isocitrate. Isocitrate + NADP+ <=> 2-Oxoglutarate + CO2 + NADPH + H+ (R00267, EC 1.1.1.42). Catalysed by isocitrate dehydrogenase: C0679_10415.
- Isocitrate <=> cis-Aconitate. Isocitrate <=> cis-Aconitate + H2O (R01900, EC 4.2.1.3). Catalysed by aconitate hydratase: acnA (C0679_07440).
- cis-Aconitate <=> Citrate. Citrate <=> cis-Aconitate + H2O (R01325, EC 4.2.1.3). Catalysed by aconitate hydratase: acnA.
- Oxaloacetate + Acetyl-CoA <=> Citrate. Citrate + CoA <=> Acetyl-CoA + H2O + Oxaloacetate (R00351, EC 2.3.3.1, 2.3.3.5). Catalysed by citrate synthase: C0679_10420.
- Isocitrate <=> Oxalosuccinate. Isocitrate + NADP+ <=> Oxalosuccinate + NADPH + H+ (R01899, EC 1.1.1.42). Catalysed by isocitrate dehydrogenase: C0679_10415.
- Oxalosuccinate <=> 2-Oxoglutarate. Oxalosuccinate <=> 2-Oxoglutarate + CO2 (R00268, EC 1.1.1.42). Catalysed by isocitrate dehydrogenase: C0679_10415.
- 2-Oxoglutarate <=> L-Glutamate. L-Glutamate + NADP+ + H2O <=> 2-Oxoglutarate + Ammonia + NADPH + H+ (R00248, EC 1.4.1.13). Catalysed by glutamate synthase (NADPH) large chain: C0679_05220; glutamate synthase (NADPH) small chain: C0679_05225.
- 5-Aminopentanoate <=> 5-Oxopentanoate. 5-Aminopentanoate + 2-Oxoglutarate <=> 5-Oxopentanoate + L-Glutamate (R02274, EC 2.6.1.48). Catalysed by 4-aminobutyrate aminotransferase / (S)-3-amino-2-methylpropionate transaminase / 5-aminovalerate transaminase: C0679_03900.
- 5-Oxopentanoate <=> Glutarate. 5-Oxopentanoate + NAD+ + H2O <=> Glutarate + NADH + H+ (R02401, EC 1.2.1.20). Catalysed by succinate-semialdehyde dehydrogenase / glutarate-semialdehyde dehydrogenase: gabD (C0679_03315).
- Glycine <=> L-Serine. 5,10-Methylenetetrahydrofolate + Glycine + H2O <=> Tetrahydrofolate + L-Serine (R00945, EC 2.1.2.1). Catalysed by glycine hydroxymethyltransferase: C0679_14255.
- D-Glycerate <=> 2-Phospho-D-glycerate. D-Glycerate + ATP <=> 2-Phospho-D-glycerate + ADP (R08572, EC 2.7.1.165). Catalysed by glycerate 2-kinase: C0679_00085.
- 2-Phospho-D-glycerate <=> Phosphoenolpyruvate. 2-Phospho-D-glycerate <=> Phosphoenolpyruvate + H2O (R00658, EC 4.2.1.11). Catalysed by enolase 1/2/3: C0679_04820.
- Acetate <=> Acetyl-CoA. ATP + Acetate + CoA <=> AMP + Diphosphate + Acetyl-CoA (R00235, EC 6.2.1.1). Catalysed by acetyl-CoA synthetase: C0679_07820.
- Formate + Tetrahydrofolate <=> 10-Formyltetrahydrofolate. Tetrahydrofolate + Formate + ATP <=> ADP + Orthophosphate + 10-Formyltetrahydrofolate (R00943, EC 6.3.4.3). Catalysed by formate--tetrahydrofolate ligase: C0679_07490.
- 10-Formyltetrahydrofolate <=> 5,10-Methenyltetrahydrofolate. 5,10-Methenyltetrahydrofolate + H2O <=> 10-Formyltetrahydrofolate + H+ (R01655, EC 3.5.4.9). Catalysed by methylenetetrahydrofolate dehydrogenase (NADP+) / methenyltetrahydrofolate cyclohydrolase: C0679_07780, C0679_08840.
- 5,10-Methenyltetrahydrofolate <=> 5,10-Methylenetetrahydrofolate. 5,10-Methylenetetrahydrofolate + NADP+ <=> 5,10-Methenyltetrahydrofolate + NADPH (R01220, EC 1.5.1.5). Catalysed by methylenetetrahydrofolate dehydrogenase (NADP+) / methenyltetrahydrofolate cyclohydrolase: C0679_07780, C0679_08840.
- 5,10-Methylenetetrahydrofolate <=> 5-Methyltetrahydrofolate. 5-Methyltetrahydrofolate + NAD+ <=> 5,10-Methylenetetrahydrofolate + NADH + H+ (R07168, EC 1.5.1.54). Catalysed by methionine synthase / methylenetetrahydrofolate reductase (NADH): C0679_13785.
- L-Aspartate <=> 4-Phospho-L-aspartate. ATP + L-Aspartate <=> ADP + 4-Phospho-L-aspartate (R00480, EC 2.7.2.4). Catalysed by aspartate kinase: C0679_01465, C0679_06980, C0679_10270.
- 4-Phospho-L-aspartate <=> L-Aspartate 4-semialdehyde. L-Aspartate 4-semialdehyde + Orthophosphate + NADP+ <=> 4-Phospho-L-aspartate + NADPH + H+ (R02291, EC 1.2.1.11). Catalysed by aspartate-semialdehyde dehydrogenase: C0679_06975.
- Ascorbate <=> L-Ascorbate 6-phosphate. Protein N(pi)-phospho-L-histidine + Ascorbate <=> Protein histidine + L-Ascorbate 6-phosphate (R07671, EC 2.7.1.194). Catalysed by ascorbate PTS system EIIB component: C0679_03100; ascorbate PTS system EIIC component: C0679_03105.
- D-Fructose 6-phosphate <=> D-Fructose 1,6-bisphosphate. ATP + D-Fructose 6-phosphate <=> ADP + D-Fructose 1,6-bisphosphate (R00756, EC 2.7.1.11). Catalysed by 6-phosphofructokinase 1: pfkA (C0679_10445).
- Oxaloacetate <=> Phosphoenolpyruvate. ATP + Oxaloacetate <=> ADP + Phosphoenolpyruvate + CO2 (R00341, EC 4.1.1.49). Catalysed by phosphoenolpyruvate carboxykinase (ATP): pckA (C0679_10710).
- Ectoine <=> N(alpha)-Acetyl-L-2,4-diaminobutyrate. Ectoine + H2O <=> N(alpha)-Acetyl-L-2,4-diaminobutyrate (R09800, EC 3.5.4.44). Catalysed by ectoine hydrolase: C0679_03045.
- Nitrite <=> Ammonia. Ammonia + 2 H2O + 6 Oxidized ferredoxin <=> Nitrite + 6 Reduced ferredoxin + 6 H+ (R00790, EC 1.7.7.1). Catalysed by ferredoxin-nitrite reductase: C0679_12480.
- (Z)-But-2-ene-1,2,3-tricarboxylate <=> (2S,3R)-3-Hydroxybutane-1,2,3-tricarboxylate. (2S,3R)-3-Hydroxybutane-1,2,3-tricarboxylate <=> (Z)-But-2-ene-1,2,3-tricarboxylate + H2O (R04425, EC 4.2.1.99). Catalysed by aconitate hydratase A / 2-methylisocitrate dehydratase: acnA.
- Acetaldehyde <=> Acetate. Acetaldehyde + NAD+ + H2O <=> Acetate + NADH + H+ (R00710, EC 1.2.1.3). Catalysed by aldehyde dehydrogenase (NAD+): C0679_15045.
- Glycolate <=> Glyoxylate. Glycolate + Oxygen <=> Glyoxylate + Hydrogen peroxide (R00475, EC 1.1.3.15). Catalysed by glycolate dehydrogenase FAD-linked subunit: C0679_10780; glycolate dehydrogenase iron-sulfur subunit: C0679_10775.
- Glycolate <=> Glyoxylate. Glycolate + Acceptor <=> Glyoxylate + Reduced acceptor (R00476, EC 1.1.99.14). Catalysed by glycolate dehydrogenase FAD-linked subunit: C0679_10780; glycolate dehydrogenase iron-sulfur subunit: C0679_10775.
- Pyruvate <=> Phosphoenolpyruvate. ATP + Pyruvate <=> ADP + Phosphoenolpyruvate (R00200, EC 2.7.1.40). Catalysed by pyruvate kinase: pyk (C0679_10440).
- Pyruvate <=> Acetyl-CoA. Pyruvate + CoA + NAD+ <=> Acetyl-CoA + CO2 + NADH + H+ (R00209, EC 1.2.1.104). Catalysed by pyruvate dehydrogenase E1 component subunit alpha: pdhA (C0679_06105); pyruvate dehydrogenase E1 component subunit beta: C0679_06110; dihydrolipoyl dehydrogenase: lpdA (C0679_06120), lpdA (C0679_08595); pyruvate dehydrogenase E2 component (dihydrolipoyllysine-residue acetyltransferase): C0679_06115, C0679_08510.
- Pyruvate <=> Acetyl-CoA. Acetyl-CoA + Formate <=> CoA + Pyruvate (R00212, EC 2.3.1.54). Catalysed by formate C-acetyltransferase: C0679_11030.
- Succinate semialdehyde <=> Succinate. Succinate semialdehyde + NAD+ + H2O <=> Succinate + NADH + H+ (R00713, EC 1.2.1.16). Catalysed by succinate-semialdehyde dehydrogenase / glutarate-semialdehyde dehydrogenase: gabD.
- Succinate semialdehyde <=> Succinate. Succinate semialdehyde + NADP+ + H2O <=> Succinate + NADPH + H+ (R00714, EC 1.2.1.16, 1.2.1.79). Catalysed by succinate-semialdehyde dehydrogenase / glutarate-semialdehyde dehydrogenase: gabD.
- L-Glutamate <=> L-Glutamine. 2 L-Glutamate + NADP+ <=> L-Glutamine + 2-Oxoglutarate + NADPH + H+ (R00114, EC 1.4.1.13). Catalysed by glutamate synthase (NADPH) large chain: C0679_05220; glutamate synthase (NADPH) small chain: C0679_05225.
- L-Glutamate <=> 2-Oxoglutarate. L-Glutamate + NAD+ + H2O <=> 2-Oxoglutarate + Ammonia + NADH + H+ (R00243, EC 1.4.1.2). Catalysed by glutamate dehydrogenase: C0679_08295.
- 2-Oxoglutarate <=> Succinyl-CoA. 2-Oxoglutarate + CoA + NAD+ <=> Succinyl-CoA + CO2 + NADH + H+ (R08549, EC 1.2.1.105). Catalysed by dihydrolipoyl dehydrogenase: lpdA.
- 4-Aminobutanoate <=> Succinate semialdehyde. 4-Aminobutanoate + 2-Oxoglutarate <=> Succinate semialdehyde + L-Glutamate (R01648, EC 2.6.1.19). Catalysed by 4-aminobutyrate aminotransferase: C0679_03130, C0679_13975; 4-aminobutyrate aminotransferase / (S)-3-amino-2-methylpropionate transaminase / 5-aminovalerate transaminase: C0679_03900.
- L-Glutamyl-tRNA(Glu) <=> (S)-4-Amino-5-oxopentanoate. L-Glutamyl-tRNA(Glu) + NADPH + H+ <=> (S)-4-Amino-5-oxopentanoate + tRNA(Glu) + NADP+ (R04109, EC 1.2.1.70). Catalysed by glutamyl-tRNA reductase: C0679_04990.
- (S)-4-Amino-5-oxopentanoate <=> 5-Aminolevulinate. 5-Aminolevulinate <=> (S)-4-Amino-5-oxopentanoate (R02272, EC 5.4.3.8). Catalysed by glutamate-1-semialdehyde 2,1-aminomutase: C0679_02915, hemL (C0679_10030), C0679_11755.
- 5-Aminolevulinate <=> Porphobilinogen. 2 5-Aminolevulinate <=> Porphobilinogen + 2 H2O (R00036, EC 4.2.1.24). Catalysed by porphobilinogen synthase: C0679_05005.
- Porphobilinogen <=> Hydroxymethylbilane. 4 Porphobilinogen + H2O <=> Hydroxymethylbilane + 4 Ammonia (R00084, EC 2.5.1.61). Catalysed by hydroxymethylbilane synthase: C0679_04995.
- Hydroxymethylbilane <=> Uroporphyrinogen III. Hydroxymethylbilane <=> Uroporphyrinogen III + H2O (R03165, EC 4.2.1.75). Catalysed by uroporphyrinogen-III synthase: C0679_05000.
- Uroporphyrinogen III <=> Precorrin 2. 2 S-Adenosyl-L-methionine + Uroporphyrinogen III <=> 2 S-Adenosyl-L-homocysteine + Precorrin 2 (R03194, EC 2.1.1.107). Catalysed by uroporphyrin-III C-methyltransferase: cobA (C0679_12470).
- 3-Phospho-D-glycerate <=> 3-Phosphonooxypyruvate. 3-Phospho-D-glycerate + NAD+ <=> 3-Phosphonooxypyruvate + NADH + H+ (R01513, EC 1.1.1.95). Catalysed by D-3-phosphoglycerate dehydrogenase / 2-oxoglutarate reductase: C0679_01120, C0679_03135, C0679_05160.
- D-Glyceraldehyde 3-phosphate <=> 3-Phospho-D-glycerate. D-Glyceraldehyde 3-phosphate + NADP+ + H2O <=> 3-Phospho-D-glycerate + NADPH + H+ (R01058, EC 1.2.1.9). Catalysed by glyceraldehyde-3-phosphate dehydrogenase (NADP+): C0679_07540.
- Glycerone phosphate <=> Methylglyoxal. Glycerone phosphate <=> Methylglyoxal + Orthophosphate (R01016, EC 4.2.3.3). Catalysed by methylglyoxal synthase: mgsA (C0679_07920).
- D-Fructose 6-phosphate <=> D-Erythrose 4-phosphate. D-Fructose 6-phosphate + Orthophosphate <=> Acetyl phosphate + D-Erythrose 4-phosphate + H2O (R00761, EC 4.1.2.22). Catalysed by xylulose-5-phosphate/fructose-6-phosphate phosphoketolase: C0679_15275.
- D-Ribose 5-phosphate <=> 5-Phospho-alpha-D-ribose 1-diphosphate. ATP + D-Ribose 5-phosphate <=> AMP + 5-Phospho-alpha-D-ribose 1-diphosphate (R01049, EC 2.7.6.1). Catalysed by ribose-phosphate pyrophosphokinase: C0679_00330.
- D-Lysine <=> 6-Amino-2-oxohexanoate. D-Lysine + 2-Oxo acid <=> 6-Amino-2-oxohexanoate + D-Amino acid (R02851, EC 2.6.1.21). Catalysed by D-alanine transaminase: dat (C0679_04155), dat (C0679_07460).
- L-Serine <=> O-Acetyl-L-serine. L-Serine + Acetyl-CoA <=> O-Acetyl-L-serine + CoA (R00586, EC 2.3.1.30). Catalysed by serine O-acetyltransferase: cysE (C0679_00555), C0679_01445.
- Hydrogen sulfide + O-Acetyl-L-serine <=> Acetate + L-Cysteine. O-Acetyl-L-serine + Hydrogen sulfide <=> L-Cysteine + Acetate (R00897, EC 2.5.1.47). Catalysed by cysteine synthase: cysK (C0679_00430), cysK (C0679_10665).
- L-Serine <=> 5,10-Methylenetetrahydromethanopterin. L-Serine + 5,6,7,8-Tetrahydromethanopterin <=> 5,10-Methylenetetrahydromethanopterin + Glycine + H2O (R09099, EC 2.1.2.1). Catalysed by glycine hydroxymethyltransferase: C0679_14255.
- 2-Phospho-D-glycerate <=> 3-Phospho-D-glycerate (R01518, EC 5.4.2.11). Catalysed by 2,3-bisphosphoglycerate-dependent phosphoglycerate mutase: C0679_08010, C0679_08660.
- alpha-D-Glucose 6-phosphate <=> beta-D-Fructose 6-phosphate (R02740, EC 5.3.1.9). Catalysed by glucose-6-phosphate isomerase: C0679_05430.
- 2,3-Dihydroxytoluene <=> 2-Hydroxy-6-keto-2,4-heptadienoate. 2,3-Dihydroxytoluene + Oxygen <=> 2-Hydroxy-6-keto-2,4-heptadienoate (R04089, EC 1.13.11.2). Catalysed by catechol 2,3-dioxygenase: C0679_09185.
- D-Gluconic acid <=> 6-Phospho-D-gluconate. ATP + D-Gluconic acid <=> ADP + 6-Phospho-D-gluconate (R01737, EC 2.7.1.12). Catalysed by gluconokinase: gntK (C0679_03925).
- L-Aspartate 4-semialdehyde <=> (2S,4S)-4-Hydroxy-2,3,4,5-tetrahydrodipicolinate. L-Aspartate 4-semialdehyde + Pyruvate <=> (2S,4S)-4-Hydroxy-2,3,4,5-tetrahydrodipicolinate + H2O (R10147, EC 4.3.3.7). Catalysed by 4-hydroxy-tetrahydrodipicolinate synthase: C0679_06985, C0679_13405.
- 5-Hydroxyectoine <=> (2S,3S)-2-Acetamido-3-hydroxy-4-aminobutyrate. 5-Hydroxyectoine + H2O <=> (2S,3S)-2-Acetamido-3-hydroxy-4-aminobutyrate (R13638, EC 3.5.4.44). Catalysed by ectoine hydrolase: C0679_03045.
- 5-Hydroxyisourate <=> 5-Hydroxy-2-oxo-4-ureido-2,5-dihydro-1H-imidazole-5-carboxylate. 5-Hydroxyisourate + H2O <=> 5-Hydroxy-2-oxo-4-ureido-2,5-dihydro-1H-imidazole-5-carboxylate (R06601, EC 3.5.2.17). Catalysed by 5-hydroxyisourate hydrolase: uraH (C0679_04200).
- (S)-Allantoin <=> Allantoate. (S)-Allantoin + H2O <=> Allantoate (R02425, EC 3.5.2.5). Catalysed by allantoinase: C0679_04230.
- Ammonia <=> L-Glutamine. ATP + L-Glutamate + Ammonia <=> ADP + Orthophosphate + L-Glutamine (R00253, EC 6.3.1.2). Catalysed by glutamine synthetase: glnA (C0679_07275).
- Allantoate <=> (S)-Ureidoglycine. Allantoate + H2O <=> (S)-Ureidoglycine + Ammonia + CO2 (R02423, EC 3.5.3.9). Catalysed by allantoate deiminase: C0679_04220.
- Urate <=> 5-Hydroxyisourate. Urate + NADH + H+ + Oxygen <=> 5-Hydroxyisourate + NAD+ + H2O (R09514, EC 1.14.13.113). Catalysed by FAD-dependent urate hydroxylase: C0679_04185.
- Acrylic acid <=> Acrylamide. Acrylic acid + Ammonia <=> Acrylamide + H2O (R05551, EC 3.5.1.4). Catalysed by amidase: amiE (C0679_02590), C0679_02660, C0679_02670, C0679_04180, C0679_07940.
- 3'-Phosphoadenylyl sulfate <=> Adenylyl sulfate. 3'-Phosphoadenylyl sulfate + H2O <=> Adenylyl sulfate + Orthophosphate (R00508, EC 3.1.3.7). Catalysed by bifunctional oligoribonuclease and PAP phosphatase NrnA: C0679_10465.
- O-Succinyl-L-homoserine + Hydrogen sulfide <=> L-Homocysteine + Succinate (R01288, EC 2.5.1.48). Catalysed by cystathionine gamma-synthase: C0679_03055, C0679_13795.
- D-Glucose 1-phosphate <=> UDP-glucose. UTP + D-Glucose 1-phosphate <=> Diphosphate + UDP-glucose (R00289, EC 2.7.7.9). Catalysed by UTP--glucose-1-phosphate uridylyltransferase: galU (C0679_02310), galU (C0679_02420).
- UDP-glucose <=> UDP-glucuronate. UDP-glucose + H2O + 2 NAD+ <=> UDP-glucuronate + 2 NADH + 2 H+ (R00286, EC 1.1.1.22). Catalysed by UDPglucose 6-dehydrogenase: C0679_03335.
- (R)-Lactate <=> Pyruvate. (R)-Lactate + NAD+ <=> Pyruvate + NADH + H+ (R00704, EC 1.1.1.28). Catalysed by D-lactate dehydrogenase: C0679_01705, C0679_13090.
- Ethanol <=> Acetaldehyde. Ethanol + NAD+ <=> Acetaldehyde + NADH + H+ (R00754, EC 1.1.1.1). Catalysed by acetaldehyde dehydrogenase / alcohol dehydrogenase: C0679_13210.
- alpha-D-Glucose <=> beta-D-Glucose (R01602, EC 5.1.3.3). Catalysed by aldose 1-epimerase: C0679_15415.
- beta-D-Glucose <=> D-Glucono-1,5-lactone. beta-D-Glucose + NAD+ <=> D-Glucono-1,5-lactone + NADH + H+ (R01520, EC 1.1.1.47). Catalysed by glucose 1-dehydrogenase: C0679_02015.
- beta-D-Glucose <=> D-Glucono-1,5-lactone. beta-D-Glucose + NADP+ <=> D-Glucono-1,5-lactone + NADPH + H+ (R01521, EC 1.1.1.47). Catalysed by glucose 1-dehydrogenase: C0679_02015.
- beta-D-Glucose <=> beta-D-Glucose 6-phosphate. ATP + beta-D-Glucose <=> ADP + beta-D-Glucose 6-phosphate (R01600, EC 2.7.1.2). Catalysed by glucokinase: C0679_09235.
- alpha-D-Glucose <=> alpha-D-Glucose 6-phosphate. ATP + alpha-D-Glucose <=> ADP + alpha-D-Glucose 6-phosphate (R01786, EC 2.7.1.2). Catalysed by glucokinase: C0679_09235.
- D-Glucose 1-phosphate <=> alpha-D-Glucose 6-phosphate (R00959, EC 5.4.2.2). Catalysed by phosphoglucomutase: C0679_11110.
- Butanal <=> Butanoyl-CoA. Butanal + CoA + NAD+ <=> Butanoyl-CoA + NADH + H+ (R01172, EC 1.2.1.10). Catalysed by acetaldehyde dehydrogenase / alcohol dehydrogenase: C0679_13210.
- Benzoyl phosphate <=> Benzoate. Benzoyl phosphate + H2O <=> Benzoate + Orthophosphate (R01421, EC 3.6.1.7). Catalysed by acylphosphatase: C0679_09615.
- L-Homoserine <=> O-Phospho-L-homoserine. ATP + L-Homoserine <=> ADP + O-Phospho-L-homoserine (R01771, EC 2.7.1.39). Catalysed by homoserine kinase: C0679_05180.
- O-Phospho-L-homoserine <=> L-Threonine. O-Phospho-L-homoserine + H2O <=> L-Threonine + Orthophosphate (R01466, EC 4.2.3.1). Catalysed by threonine synthase: C0679_05185.
- L-Threonine <=> Glycine. L-Threonine <=> Glycine + Acetaldehyde (R00751, EC 4.1.2.48). Catalysed by threonine aldolase: C0679_12210.
- L-Homoserine <=> L-Aspartate 4-semialdehyde. L-Homoserine + NAD+ <=> L-Aspartate 4-semialdehyde + NADH + H+ (R01773, EC 1.1.1.3). Catalysed by homoserine dehydrogenase: C0679_05190.
- L-Homoserine <=> L-Aspartate 4-semialdehyde. L-Homoserine + NADP+ <=> L-Aspartate 4-semialdehyde + NADPH + H+ (R01775, EC 1.1.1.3). Catalysed by homoserine dehydrogenase: C0679_05190.
- L-Homoserine <=> O-Succinyl-L-homoserine. Succinyl-CoA + L-Homoserine <=> CoA + O-Succinyl-L-homoserine (R01777, EC 2.3.1.46). Catalysed by homoserine O-succinyltransferase/O-acetyltransferase: C0679_08060.
- (S)-Lactate <=> Pyruvate. (S)-Lactate + NAD+ <=> Pyruvate + NADH + H+ (R00703, EC 1.1.1.27). Catalysed by L-lactate dehydrogenase: C0679_12530, C0679_12930.
- (S)-Lactate <=> (S)-Malate. (S)-Malate <=> (S)-Lactate + CO2 (R11074, EC 4.1.1.101). Catalysed by malolactic enzyme: C0679_15325.
- N-Succinyl-LL-2,6-diaminoheptanedioate <=> LL-2,6-Diaminoheptanedioate. N-Succinyl-LL-2,6-diaminoheptanedioate + H2O <=> Succinate + LL-2,6-Diaminoheptanedioate (R02734, EC 3.5.1.18). Catalysed by succinyl-diaminopimelate desuccinylase: C0679_02760, C0679_03405, C0679_04100.
- LL-2,6-Diaminoheptanedioate <=> meso-2,6-Diaminoheptanedioate (R02735, EC 5.1.1.7). Catalysed by diaminopimelate epimerase: C0679_05395.
- meso-2,6-Diaminoheptanedioate <=> L-Lysine. meso-2,6-Diaminoheptanedioate <=> L-Lysine + CO2 (R00451, EC 4.1.1.20). Catalysed by diaminopimelate decarboxylase: lysA (C0679_08400).
- D-Fructose <=> D-Fructose 1-phosphate. Protein N(pi)-phospho-L-histidine + D-Fructose <=> Protein histidine + D-Fructose 1-phosphate (R03232, EC 2.7.1.202). Catalysed by fructose PTS system EIIBC or EIIC component: C0679_04025, C0679_07315, C0679_14695.
- 2-Carboxy-2,5-dihydro-5-oxofuran-2-acetate <=> 2-Oxo-2,3-dihydrofuran-5-acetate. 2-Carboxy-2,5-dihydro-5-oxofuran-2-acetate <=> 2-Oxo-2,3-dihydrofuran-5-acetate + CO2 (R03470, EC 4.1.1.44). Catalysed by 4-carboxymuconolactone decarboxylase: C0679_12985.
- D-Allose 6-phosphate <=> D-Allulose 6-phosphate (R09030, EC 5.3.1.6). Catalysed by ribose 5-phosphate isomerase B: C0679_02650, C0679_11325.
- 2,3,4,5-Tetrahydrodipicolinate <=> (2S,4S)-4-Hydroxy-2,3,4,5-tetrahydrodipicolinate. 2,3,4,5-Tetrahydrodipicolinate + NAD+ + H2O <=> (2S,4S)-4-Hydroxy-2,3,4,5-tetrahydrodipicolinate + NADH + H+ (R04198, EC 1.17.1.8). Catalysed by 4-hydroxy-tetrahydrodipicolinate reductase: C0679_07925.
- 2,3,4,5-Tetrahydrodipicolinate <=> (2S,4S)-4-Hydroxy-2,3,4,5-tetrahydrodipicolinate. 2,3,4,5-Tetrahydrodipicolinate + NADP+ + H2O <=> (2S,4S)-4-Hydroxy-2,3,4,5-tetrahydrodipicolinate + NADPH + H+ (R04199, EC 1.17.1.8). Catalysed by 4-hydroxy-tetrahydrodipicolinate reductase: C0679_07925.
- N-Succinyl-LL-2,6-diaminoheptanedioate <=> N-Succinyl-2-L-amino-6-oxoheptanedioate. N-Succinyl-LL-2,6-diaminoheptanedioate + 2-Oxoglutarate <=> N-Succinyl-2-L-amino-6-oxoheptanedioate + L-Glutamate (R04475, EC 2.6.1.17). Catalysed by acetylornithine/N-succinyldiaminopimelate aminotransferase: C0679_01865, C0679_13905.
- 3-Sulfocatechol <=> 2-Hydroxymuconate. 3-Sulfocatechol + Oxygen + H2O <=> 2-Hydroxymuconate + Sulfite (R07795, EC 1.13.11.2). Catalysed by catechol 2,3-dioxygenase: C0679_09185.
- Chloroacetaldehyde <=> Chloroacetic acid. Chloroacetaldehyde + NAD+ + H2O <=> Chloroacetic acid + NADH + H+ (R05286, EC 1.2.1.3). Catalysed by aldehyde dehydrogenase (NAD+): C0679_15045.
- Chloroacetic acid <=> Glycolate. Chloroacetic acid + H2O <=> Glycolate + Hydrochloric acid (R05287, EC 3.8.1.2). Catalysed by 2-haloacid dehalogenase: C0679_07770.
- trans-3-Chloro-2-propene-1-ol <=> trans-3-Chloroallyl aldehyde. trans-3-Chloro-2-propene-1-ol + NAD+ <=> trans-3-Chloroallyl aldehyde + NADH + H+ (R05233, EC 1.1.1.1). Catalysed by acetaldehyde dehydrogenase / alcohol dehydrogenase: C0679_13210.
- trans-3-Chloroallyl aldehyde <=> trans-3-Chloroacrylic acid. trans-3-Chloroallyl aldehyde + H2O <=> trans-3-Chloroacrylic acid + 2 H+ (R05237, EC 1.2.1.3). Catalysed by aldehyde dehydrogenase (NAD+): C0679_15045.
- cis-3-Chloro-2-propene-1-ol <=> cis-3-Chloroallyl aldehyde. cis-3-Chloro-2-propene-1-ol + NAD+ <=> cis-3-Chloroallyl aldehyde + NADH + H+ (R05234, EC 1.1.1.1). Catalysed by acetaldehyde dehydrogenase / alcohol dehydrogenase: C0679_13210.
- cis-3-Chloroallyl aldehyde <=> cis-3-Chloroacrylic acid. cis-3-Chloroallyl aldehyde + H2O <=> cis-3-Chloroacrylic acid + 2 H+ (R05238, EC 1.2.1.3). Catalysed by aldehyde dehydrogenase (NAD+): C0679_15045.
- 3-Vinylcatechol <=> 2-Hydroxy-6-oxoocta-2,4,7-trienoate. 3-Vinylcatechol + Oxygen <=> 2-Hydroxy-6-oxoocta-2,4,7-trienoate (R05404, EC 1.13.11.2). Catalysed by catechol 2,3-dioxygenase: C0679_09185.
- 4-Chlorocatechol <=> 5-Chloro-2-hydroxymuconic semialdehyde. 4-Chlorocatechol + Oxygen <=> 5-Chloro-2-hydroxymuconic semialdehyde (R05406, EC 1.13.11.2). Catalysed by catechol 2,3-dioxygenase: C0679_09185.
- 1-Hydroxymethylnaphthalene <=> 1-Naphthaldehyde. 1-Hydroxymethylnaphthalene + NAD+ <=> 1-Naphthaldehyde + NADH + H+ (R06917, EC 1.1.1.1). Catalysed by acetaldehyde dehydrogenase / alcohol dehydrogenase: C0679_13210.
- (2-Naphthyl)methanol <=> 2-Naphthaldehyde. (2-Naphthyl)methanol + NAD+ <=> 2-Naphthaldehyde + NADH + H+ (R06927, EC 1.1.1.1). Catalysed by acetaldehyde dehydrogenase / alcohol dehydrogenase: C0679_13210.
- 2-Phenylacetamide <=> Phenylacetic acid. 2-Phenylacetamide + H2O <=> Phenylacetic acid + Ammonia (R02540, EC 3.5.1.4). Catalysed by amidase: amiE, C0679_02660, C0679_02670, C0679_04180, C0679_07940.
- Benzamide <=> Benzoate. Benzamide + H2O <=> Benzoate + Ammonia (R05590, EC 3.5.1.4). Catalysed by amidase: amiE, C0679_02660, C0679_02670, C0679_04180, C0679_07940.
- scyllo-Inositol <=> 2,4,6/3,5-Pentahydroxycyclohexanone. scyllo-Inositol + NADP+ <=> 2,4,6/3,5-Pentahydroxycyclohexanone + NADPH + H+ (R09954, EC 1.1.1.-). Catalysed by scyllo-inositol 2-dehydrogenase (NADP+): C0679_11975.

This pathway is Microbial metabolism in diverse environments - Sporolactobacillus terrae.
KEGG pathway stea01120
Class: Pathway map

Modules complete in this genome
- Pentose phosphate pathway (Pentose phosphate cycle) (M00004)
- Pentose phosphate pathway, oxidative phase, glucose-6P => ribulose-5P (M00006)
- Pentose phosphate pathway, non-oxidative phase, fructose-6P => ribose-5P (M00007)
- Phosphate acetyltransferase-acetate kinase pathway, acetyl-CoA => acetate (M00579)
- Pentose phosphate pathway, archaea, fructose-6P => ribose-5P (M00580)
